O-glycan degradation in Helicobacter pylori GAM210Bi
Subsystem of AGORA2 Helicobacter pylori GAM210Bi, a genome-scale metabolic model of Helicobacter pylori GAM210Bi, version 2.01. It holds 4 reactions and 1 gene.
Reactions are grouped by the subsystem they have in other AGORA2 strains.

1. GD1b synthase
   CMP-N-acetyl-beta-neuraminate(2-) + ganglioside GM1 <-> CMP + GD1b + H+  (cytoplasm)
   Genes: HMPREF1404_RS09625

2. GD2 synthase
   N-Acetyl-D-galactosaminyl-1,4-beta-N-acetylneuraminyl-2,3-alpha-D- galactosyl-1,4-beta-D-glucosylceramide + CMP-N-acetyl-beta-neuraminate(2-) <-> CMP + GD2 + H+  (cytoplasm)
   Genes: HMPREF1404_RS09625

3. GQ1 synthase
   CMP-N-acetyl-beta-neuraminate(2-) + GT1a <-> CMP + GQ1 + H+  (cytoplasm)
   Genes: HMPREF1404_RS09625

4. GT1b synthase
   CMP-N-acetyl-beta-neuraminate(2-) + N-acetylneuraminosyl-D-galactosyl-N-acetyl-D-galactosaminyl-(N-acetylneuraminosyl)-D-galactosyl-D-glucosylceramide dianion <-> CMP + GT1b + H+  (cytoplasm)
   Genes: HMPREF1404_RS09625